SRR9220351.asm1 (Gibbons-Lab/2021_microbiome_course_data): genome-scale metabolic model of an organism or community that the file does not name
File SRR9220351.asm1.xml.gz in the GitHub repository Gibbons-Lab/2021_microbiome_course_data.
Description: This model was built with CarveMe version 1.5.1

The model has 2361 reactions, 1412 metabolites and 743 genes. Metabolites by compartment: cytosol 922, extracellular space 269, periplasm 221.
The model file names no subsystems; reactions are grouped by the subsystem or pathway that their identifiers have in BiGG, VMH, KEGG or MetaCyc, so a group may be only a fragment of its pathway.

Subsystems (reactions, genes):
- Exchange and demand reactions: 267, 0
- Transport: 210, 199
- Transport, Inner Membrane: 198, 128
- Alternate Carbon Metabolism: 112, 96
- Cofactor and Prosthetic Group Biosynthesis: 103, 77
- Nucleotide Salvage Pathway: 96, 49
- Glycerophospholipid metabolism: 95, 17
- Transport, Outer Membrane Porin: 79, 2
- Transport, extracellular: 54, 54
- Inorganic Ion Transport and Metabolism: 53, 61
- Nucleotide Metabolism: 50, 21
- Amino Acid Metabolism: 49, 21
- Reactions with no subsystem: 44, 32
- Cell Envelope Biosynthesis: 40, 26
- Arginine and proline metabolism: 33, 21
- Purine and Pyrimidine Biosynthesis: 29, 33
- Murein Recycling: 28, 13
- Glycolysis / Gluconeogenesis: 26, 41
- Methionine Metabolism: 25, 19
- Tyrosine, Tryptophan, and Phenylalanine Metabolism: 24, 28
- Transport, Outer Membrane: 23, 0
- PHAs Metabolism: 23, 1
- Pyruvate metabolism: 22, 28
- Cofactor and Prosthetic Group Metabolism: 21, 23
- Valine, leucine, and isoleucine metabolism: 21, 9
- Amino acids and related molecules: 18, 9
- Carbohydrates and related molecules: 18, 13
- Oxidative Phosphorylation: 18, 24
- Cysteine Metabolism: 17, 15
- Butanoate metabolism: 15, 12
- Purine metabolism: 15, 10
- Threonine and Lysine Metabolism: 15, 19
- Membrane Lipid Metabolism: 14, 11
- Pentose phosphate pathway: 14, 18
- Carbohydrate Metabolism: 13, 13
- Murein Biosynthesis: 13, 6
- Folate Metabolism: 13, 11
- Fatty Acid Metabolism: 13, 4
- Lipid Metabolism: 12, 7
- ATP-driven transport: 12, 18
- Glycine and Serine Metabolism: 11, 14
- Nucleotides and nucleic acids: 10, 7
- Xenobiotic tolerance: 10, 3
- Histidine metabolism: 10, 3
- Valine, leucine and isoleucine degradation: 9, 8
- Citric Acid Cycle: 9, 9
- Alanine and Aspartate Metabolism: 9, 15
- Nitrogen metabolism: 9, 7
- Lysine metabolism: 8, 3
- Iron uptake and metabolism: 8, 4
- Pyrimidine metabolism: 8, 6
- Glutamate metabolism: 8, 14
- Metabolite Repair: 8, 1
- Alternate Carbon, Levulinate Metabolism: 7, 1
- Starch and sucrose metabolism: 7, 9
- Methylglyoxal Metabolism: 7, 12
- Secondary transporters: 7, 6
- Glycine, serine and threonine metabolism: 7, 9
- Fructose and mannose metabolism: 7, 11
- Sterol Biosynthesis: 7, 4
- Transport, ABC system: 6, 9
- Nucleotides: 6, 4
- Aromatic Compound degradation: 6, 2
- Alternate Carbon and Nitrogen source, Amines and Polyamines Metabolism: 6, 2
- Pyrimidine catabolism: 6, 2
- Galactose metabolism: 6, 5
- Folate biosynthesis: 6, 1
- Central Metabolism: 5, 3
- Aromatic Compounds Degradation, B Ketoadipate pathway: 5, 1
- Transport of unknown mechanism: 5, 1
- Energy Production and Conversion: 5, 6
- Vitamins and Cofactor Biosynthesis: 5, 2
- PEP-dependent transporter: 5, 16
- Cell Wall/Membrane/Envelope Metabolism: 5, 5
- Glyoxylate and dicarboxylate metabolism: 5, 9
- Fatty acid activation: 5, 2
- Selenoamino acid metabolism: 4, 3
- Redox Metabolism: 4, 5
- Phenylalanine, tyrosine and tryptophan biosynthesis: 4, 4
- Propanoate metabolism: 4, 2
- Transport, solvent extrusion: 4, 2
- Membrane bioenergetics: 4, 6
- Fatty acid synthesis: 4, 8
- Mannan Metabolism: 4, 1
- Xylan Metabolism: 4, 1
- Glyoxylate Metabolism: 4, 4
- Anaplerotic Reactions: 4, 3
- Vitamin B6 metabolism: 4, 1
- Riboflavin metabolism: 3, 4
- Purine metabolism (De novo): 3, 4
- Glycerolipid metabolism: 3, 6
- Other Amino Acid Metabolism: 3, 3
- Nicotinate and nicotinamide metabolism: 3, 3
- Cell Envelope Biosynthesis, Cellulose Metabolism: 3, 1
- Lysine biosynthesis: 3, 4
- One carbon pool by folate: 3, 2
- Polyprenyl Metabolism: 3, 2
- Lipids: 3, 7
- Terpenoid backbone biosynthesis: 3, 2
- Inositol phosphate metabolism: 3, 2
- NAD Metabolism: 3, 3
- Thiamine metabolism: 3, 2
- Ubiquinone and other terpenoid-quinone biosynthesis: 2, 1
- Benzoate degradation: 2, 3
- Stickland Reaction: 2, 3
- Tryptophan metabolism: 2, 5
- ROS Detoxification: 2, 2
- Alternate Carbon, Ascorbate and Aldarate Metabolism: 2, 1
- Phosphate and sulfur: 2, 0
- Cholesterol metabolism: 2, 4
- Putative Transporters: 2, 1
- Glucan Metabolism: 2, 1
- Glutathione metabolism: 2, 1
- Biomass and maintenance functions: 2, 3
- TCA cycle: 2, 7
- Gluconeogenesis: 2, 2
- Aromatic Compounds Degradation, Phenylacetyl CoA Catabolom: 2, 1
- Aminosugar metabolism: 2, 4
- 1 2 Propanediol Catabolism: 1, 0
- Urea cycle and metabolism of amino groups: 1, 0
- PHB byosynthesis: 1, 1
- Aminosugars metabolism: 1, 1
- Amino acid metabolism: Valine, Leucine and Isoleucine biosynthesis: 1, 2
- Alternate Carbon, Butanediol Metabolism: 1, 2
- Pyruvate Met: 1, 1
- Vitamins & Cofactor Biosynthesis: 1, 0
- Coenzymes and prosthetic groups: 1, 1
- IMP Biosynthesis: 1, 2
- Lysine degradation: 1, 0
- Cofactor and Prosthetic Group Biosynthesis, Pantothenate and CoA Biosynthesis: 1, 1
- Sulfur metabolism: 1, 1
- Pentose and glucuronate interconversions: 1, 2
- ARG transport: 1, 1
- Alternate Carbon and Nitrogen source, Ectoine Metabolism: 1, 1
- Alternate Carbon and Nitrogen source, D Amino acids Metabolism: 1, 0
- Pyrimidine Biosynthesis: 1, 1
- Methionine Salvage: 1, 0
- Fatty Acid Degradation: 1, 2
- Vitamin B12 and protoheme metabolism: 1, 0
- Teichoic acid biosynthesis: 1, 1
- Sulfite metabolism: 1, 0
- ICIT transport: 1, 1
- Fatty acid elongation: 1, 8
- L-alpha-aminoadipic acid (L-AAA) biosynthesis: 1, 0
- Laminarine Metabolism: 1, 1
- Membrane Metabolism: 1, 1
- Cofactor and Prosthetic Group Biosynthesis, Terpenoid backbone biosynthesis: 1, 1
- Alanine, aspartate and glutamate metabolism: 1, 0
- Other: 1, 0
- ORN transport: 1, 1
- Phenylalanine metabolism: 1, 0
- Aromatic Compounds Degradation, Homogentisate pathway: 1, 0
- Pantothenate and CoA biosynthesis: 1, 0
- CoA Biosynthesis: 1, 1
- Translation: 1, 2
- Raffinose Metabolism: 1, 1
- Oxidoreduction of electron transfer metabolites: 1, 2
- Amino sugar and nucleotide sugar metabolism: 1, 1
- Channel-type facilitator: 1, 4

Biomass reaction Biomass reaction: 0.000223 10-Formyltetrahydrofolate + 0.513689 L-Alanine + 0.000223 S-Adenosyl-L-methionine + 0.295792 L-Arginine + 0.241055 L-Asparagine + 0.241055 L-Aspartate + 54.1248 ATP + 0.005205 Calcium + 0.005205 Chloride + 0.000576 Coenzyme A + 0.0001 Co2+ + 0.133508 CTP + 0.000709 Copper + 0.09158 L-Cysteine + 0.026166 DATP + 0.027017 DCTP + 0.027017 DGTP + 0.026166 DTTP + 0.000223 Flavin adenine dinucleotide oxidized + 0.006715 Fe2+ + 0.007808 Iron (Fe3+) + 0.26316 L-Glutamine + 0.26316 L-Glutamate + 0.612638 Glycine + 0.215096 GTP + 48.6015 H2O + 0.094738 L-Histidine + 0.290529 L-Isoleucine + 0.195193 Potassium + 0.450531 L-Leucine + 0.343161 L-Lysine + 0.153686 L-Methionine + 0.008675 Magnesium + 0.000223 5,10-Methylenetetrahydrofolate + 0.000691 Manganese + 0.0001 Menaquinol 8 + 0.001831 Nicotinamide adenine dinucleotide + 0.000447 Nicotinamide adenine dinucleotide phosphate + 0.185265 L-Phenylalanine + 0.221055 L-Proline + 0.000223 Pyridoxal 5'-phosphate + 0.000223 Riboflavin C17H20N4O6 + 0.215792 L-Serine + 0.004338 Sulfate + 0.000223 5,6,7,8-Tetrahydrofolate + 0.000223 Thiamine diphosphate + 0.253687 L-Threonine + 0.056843 L-Tryptophan + 0.137896 L-Tyrosine + 0.1 Undecaprenyl-diphospho-N-acetylmuramoyl-(N-acetylglucosamine)-L-ala-D-glu-meso-2,6-diaminopimeloyl-D-ala-D-ala + 0.144104 UTP + 0.423162 L-Valine + 0.000341 Zinc => 53.95 ADP + 53.95 H+ + 53.9457 Phosphate + 0.773903 Diphosphate